# Metabolic pathways - Verticillium dahliae (part 2 of 9)
KEGG pathway vda01100
Organism: Verticillium dahliae (Eukaryotes > Fungi > Ascomycetes > Sordariomycetes)
Derived from the reference map by orthology, which does not show that the pathway is active here.

Lysine biosynthesis, AAA pathway, 2-oxoglutarate => 2-aminoadipate => lysine (module M00030, complete in this genome):
(10) N6-(L-1,3-Dicarboxypropyl)-L-lysine <=> L-Lysine. N6-(L-1,3-Dicarboxypropyl)-L-lysine + NAD+ + H2O <=> L-Lysine + 2-Oxoglutarate + NADH + H+ (R00715, EC 1.5.1.7). Catalysed by saccharopine dehydrogenase (NAD+, L-lysine forming): VDAG_06069.

De novo purine biosynthesis, PRPP + glutamine => IMP (module M00048, complete in this genome):
(1) 5-Phospho-alpha-D-ribose 1-diphosphate + L-Glutamine <=> 5-Phosphoribosylamine. 5-Phosphoribosylamine + Diphosphate + L-Glutamate <=> L-Glutamine + 5-Phospho-alpha-D-ribose 1-diphosphate + H2O (R01072, EC 2.4.2.14). Catalysed by amidophosphoribosyltransferase: VDAG_00128.
(2) 5-Phosphoribosylamine <=> 5'-Phosphoribosylglycinamide. ATP + 5-Phosphoribosylamine + Glycine <=> ADP + Orthophosphate + 5'-Phosphoribosylglycinamide (R04144, EC 6.3.4.13). Catalysed by phosphoribosylamine--glycine ligase / phosphoribosylformylglycinamidine cyclo-ligase: VDAG_06304.
(3) 5'-Phosphoribosylglycinamide <=> 5'-Phosphoribosyl-N-formylglycinamide. 10-Formyltetrahydrofolate + 5'-Phosphoribosylglycinamide <=> Tetrahydrofolate + 5'-Phosphoribosyl-N-formylglycinamide (R04325, EC 2.1.2.2). Catalysed by phosphoribosylglycinamide formyltransferase: VDAG_02344.
(4) 5'-Phosphoribosyl-N-formylglycinamide <=> 2-(Formamido)-N1-(5'-phosphoribosyl)acetamidine. ATP + 5'-Phosphoribosyl-N-formylglycinamide + L-Glutamine + H2O <=> ADP + Orthophosphate + 2-(Formamido)-N1-(5'-phosphoribosyl)acetamidine + L-Glutamate (R04463, EC 6.3.5.3). Catalysed by phosphoribosylformylglycinamidine synthase: VDAG_08407.
(5) 2-(Formamido)-N1-(5'-phosphoribosyl)acetamidine <=> Aminoimidazole ribotide. ATP + 2-(Formamido)-N1-(5'-phosphoribosyl)acetamidine <=> ADP + Orthophosphate + Aminoimidazole ribotide (R04208, EC 6.3.3.1). Catalysed by phosphoribosylamine--glycine ligase / phosphoribosylformylglycinamidine cyclo-ligase: VDAG_06304.
(6) Aminoimidazole ribotide <=> 5-Carboxyamino-1-(5-phospho-D-ribosyl)imidazole. Reaction R07404. No gene is listed for this step.
(7) 5-Carboxyamino-1-(5-phospho-D-ribosyl)imidazole <=> 1-(5-Phospho-D-ribosyl)-5-amino-4-imidazolecarboxylate. Reaction R07405. No gene is listed for this step.
Alternative to steps 6-7: Aminoimidazole ribotide <=> 1-(5-Phospho-D-ribosyl)-5-amino-4-imidazolecarboxylate. 1-(5-Phospho-D-ribosyl)-5-amino-4-imidazolecarboxylate <=> Aminoimidazole ribotide + CO2 (R04209, EC 4.1.1.21). Catalysed by phosphoribosylaminoimidazole carboxylase: VDAG_04435.
(8) 1-(5-Phospho-D-ribosyl)-5-amino-4-imidazolecarboxylate <=> 1-(5'-Phosphoribosyl)-5-amino-4-(N-succinocarboxamide)-imidazole. ATP + 1-(5-Phospho-D-ribosyl)-5-amino-4-imidazolecarboxylate + L-Aspartate <=> ADP + Orthophosphate + 1-(5'-Phosphoribosyl)-5-amino-4-(N-succinocarboxamide)-imidazole (R04591, EC 6.3.2.6). Catalysed by phosphoribosylaminoimidazole-succinocarboxamide synthase: VDAG_01708.
(9) 1-(5'-Phosphoribosyl)-5-amino-4-(N-succinocarboxamide)-imidazole <=> 1-(5'-Phosphoribosyl)-5-amino-4-imidazolecarboxamide. 1-(5'-Phosphoribosyl)-5-amino-4-(N-succinocarboxamide)-imidazole <=> Fumarate + 1-(5'-Phosphoribosyl)-5-amino-4-imidazolecarboxamide (R04559, EC 4.3.2.2). Catalysed by adenylosuccinate lyase: VDAG_05582.
(10) 1-(5'-Phosphoribosyl)-5-amino-4-imidazolecarboxamide <=> 1-(5'-Phosphoribosyl)-5-formamido-4-imidazolecarboxamide. 10-Formyltetrahydrofolate + 1-(5'-Phosphoribosyl)-5-amino-4-imidazolecarboxamide <=> Tetrahydrofolate + 1-(5'-Phosphoribosyl)-5-formamido-4-imidazolecarboxamide (R04560, EC 2.1.2.3). Catalysed by phosphoribosylaminoimidazolecarboxamide formyltransferase / IMP cyclohydrolase: VDAG_04441.
(11) 1-(5'-Phosphoribosyl)-5-formamido-4-imidazolecarboxamide <=> IMP. IMP + H2O <=> 1-(5'-Phosphoribosyl)-5-formamido-4-imidazolecarboxamide (R01127, EC 3.5.4.10). Catalysed by phosphoribosylaminoimidazolecarboxamide formyltransferase / IMP cyclohydrolase: VDAG_04441.

Leucine degradation, leucine => acetoacetate + acetyl-CoA (module M00036, complete in this genome):
(1) L-Leucine <=> 4-Methyl-2-oxopentanoate. L-Leucine + 2-Oxoglutarate <=> 4-Methyl-2-oxopentanoate + L-Glutamate (R01090, EC 2.6.1.42). Catalysed by branched-chain amino acid aminotransferase: VDAG_01637, VDAG_01845, VDAG_02852, VDAG_05985.
(2) 4-Methyl-2-oxopentanoate + Enzyme N6-(lipoyl)lysine => [Dihydrolipoyllysine-residue (2-methylpropanoyl)transferase] S-(3-methylbutanoyl)dihydrolipoyllysine. 4-Methyl-2-oxopentanoate + Thiamin diphosphate <=> 3-Methyl-1-hydroxybutyl-ThPP + CO2 (R07601, EC 1.2.4.4). Catalysed by 2-oxoisovalerate dehydrogenase E1 component subunit alpha: VDAG_05481; 2-oxoisovalerate dehydrogenase E1 component subunit beta: VDAG_01575. Then: 3-Methyl-1-hydroxybutyl-ThPP + Enzyme N6-(lipoyl)lysine <=> [Dihydrolipoyllysine-residue (2-methylpropanoyl)transferase] S-(3-methylbutanoyl)dihydrolipoyllysine + Thiamin diphosphate (R07602, EC 1.2.4.4). Catalysed by 2-oxoisovalerate dehydrogenase E1 component subunit alpha: VDAG_05481; 2-oxoisovalerate dehydrogenase E1 component subunit beta: VDAG_01575.
(3) [Dihydrolipoyllysine-residue (2-methylpropanoyl)transferase] S-(3-methylbutanoyl)dihydrolipoyllysine <=> 3-Methylbutanoyl-CoA + Enzyme N6-(dihydrolipoyl)lysine. 3-Methylbutanoyl-CoA + Enzyme N6-(dihydrolipoyl)lysine <=> CoA + [Dihydrolipoyllysine-residue (2-methylpropanoyl)transferase] S-(3-methylbutanoyl)dihydrolipoyllysine (R04097, EC 2.3.1.168). Catalysed by 2-oxoisovalerate dehydrogenase E2 component (dihydrolipoyl transacylase): VDAG_04361.
(4) Enzyme N6-(dihydrolipoyl)lysine <=> Enzyme N6-(lipoyl)lysine. Reaction R07618 (VDAG_09433), as in step 6 of module M00009.
(5) From the product of step 3: 3-Methylbutanoyl-CoA <=> 3-Methylcrotonyl-CoA. 3-Methylbutanoyl-CoA + FAD <=> 3-Methylcrotonyl-CoA + FADH2 (R04095, EC 1.3.8.4, 1.3.8.7). Catalysed by acyl-CoA dehydrogenase: VDAG_01186, VDAG_03899, VDAG_08463; isovaleryl-CoA dehydrogenase: VDAG_01922.
(6) 3-Methylcrotonyl-CoA <=> 3-Methylglutaconyl-CoA. ATP + 3-Methylcrotonyl-CoA + HCO3- <=> ADP + Orthophosphate + 3-Methylglutaconyl-CoA (R04138, EC 6.4.1.4). Catalysed by 3-methylcrotonyl-CoA carboxylase alpha subunit: VDAG_02775; 3-methylcrotonyl-CoA carboxylase beta subunit: VDAG_01921.
(7) 3-Methylglutaconyl-CoA <=> (S)-3-Hydroxy-3-methylglutaryl-CoA. (S)-3-Hydroxy-3-methylglutaryl-CoA <=> 3-Methylglutaconyl-CoA + H2O (R02085, EC 4.2.1.18). Catalysed by methylglutaconyl-CoA hydratase: VDAG_04011.
(8) (S)-3-Hydroxy-3-methylglutaryl-CoA <=> Acetoacetate. (S)-3-Hydroxy-3-methylglutaryl-CoA <=> Acetyl-CoA + Acetoacetate (R01360, EC 4.1.3.4). Catalysed by hydroxymethylglutaryl-CoA lyase: VDAG_01989.

Glycolysis (Embden-Meyerhof pathway), glucose => pyruvate (module M00001, complete in this genome):
(1) alpha-D-Glucose <=> alpha-D-Glucose 6-phosphate. ATP + alpha-D-Glucose <=> ADP + alpha-D-Glucose 6-phosphate (R01786, EC 2.7.1.1). Catalysed by hexokinase: VDAG_01913, VDAG_04087, VDAG_05572, VDAG_06161.
(2) alpha-D-Glucose 6-phosphate <=> D-Fructose 6-phosphate. Reaction R13199 (VDAG_00775), as in step 9 of module M00004.
(3) D-Fructose 6-phosphate <=> D-Fructose 1,6-bisphosphate. Reaction R00756 or R05805. No gene is listed for this step.
(4) D-Fructose 1,6-bisphosphate <=> Glycerone phosphate + D-Glyceraldehyde 3-phosphate (R01068, EC 4.1.2.13). Catalysed by fructose-bisphosphate aldolase, class II: VDAG_07429, VDAG_07560.
(5) Glycerone phosphate <=> D-Glyceraldehyde 3-phosphate. D-Glyceraldehyde 3-phosphate <=> Glycerone phosphate (R01015, EC 5.3.1.1). Catalysed by triosephosphate isomerase (TIM): VDAG_05891, VDAG_09332.
(6) D-Glyceraldehyde 3-phosphate <=> 3-Phospho-D-glyceroyl phosphate. D-Glyceraldehyde 3-phosphate + Orthophosphate + NAD+ <=> 3-Phospho-D-glyceroyl phosphate + NADH + H+ (R01061, EC 1.2.1.12). Catalysed by glyceraldehyde 3-phosphate dehydrogenase (phosphorylating): VDAG_08916.
(7) 3-Phospho-D-glyceroyl phosphate <=> 3-Phospho-D-glycerate. ATP + 3-Phospho-D-glycerate <=> ADP + 3-Phospho-D-glyceroyl phosphate (R01512, EC 2.7.2.3). Catalysed by phosphoglycerate kinase: VDAG_07805.
(8) 3-Phospho-D-glycerate <=> 2-Phospho-D-glycerate. 2-Phospho-D-glycerate <=> 3-Phospho-D-glycerate (R01518, EC 5.4.2.12). Catalysed by 2,3-bisphosphoglycerate-independent phosphoglycerate mutase: VDAG_00855.
(9) 2-Phospho-D-glycerate <=> Phosphoenolpyruvate. 2-Phospho-D-glycerate <=> Phosphoenolpyruvate + H2O (R00658, EC 4.2.1.11). Catalysed by enolase 1/2/3: VDAG_03029.
(10) Phosphoenolpyruvate <=> Pyruvate. ATP + Pyruvate <=> ADP + Phosphoenolpyruvate (R00200, EC 2.7.1.40). Catalysed by pyruvate kinase: VDAG_01206.

Deoxyribonucleotide biosynthesis, ADP/GDP/CDP/UDP => dATP/dGTP/dCTP/dUTP (module M00053, complete in this genome):
(1) ADP <=> dADP. dADP + Thioredoxin disulfide + H2O <=> Thioredoxin + ADP (R02017, EC 1.17.4.1). Catalysed by ribonucleoside-diphosphate reductase subunit M1: VDAG_04045; ribonucleoside-diphosphate reductase subunit M2: VDAG_06641.
(2) dADP <=> dATP. ATP + dADP <=> ADP + dATP (R01137, EC 2.7.4.6). Catalysed by nucleoside-diphosphate kinase: VDAG_09390.
(3) New starting compound: GDP <=> dGDP. dGDP + Thioredoxin disulfide + H2O <=> GDP + Thioredoxin (R02019, EC 1.17.4.1). Catalysed by ribonucleoside-diphosphate reductase subunit M1: VDAG_04045; ribonucleoside-diphosphate reductase subunit M2: VDAG_06641.
(4) dGDP <=> dGTP. ATP + dGDP <=> ADP + dGTP (R01857, EC 2.7.4.6). Catalysed by nucleoside-diphosphate kinase: VDAG_09390.
(5) New starting compound: CDP <=> dCDP. dCDP + Thioredoxin disulfide + H2O <=> Thioredoxin + CDP (R02024, EC 1.17.4.1). Catalysed by ribonucleoside-diphosphate reductase subunit M1: VDAG_04045; ribonucleoside-diphosphate reductase subunit M2: VDAG_06641.
(6) dCDP <=> dCTP. ATP + dCDP <=> ADP + dCTP (R02326, EC 2.7.4.6). Catalysed by nucleoside-diphosphate kinase: VDAG_09390.
(7) New starting compound: UDP <=> dUDP. dUDP + Thioredoxin disulfide + H2O <=> Thioredoxin + UDP (R02018, EC 1.17.4.1). Catalysed by ribonucleoside-diphosphate reductase subunit M1: VDAG_04045; ribonucleoside-diphosphate reductase subunit M2: VDAG_06641.
(8) dUDP <=> dUTP. ATP + dUDP <=> ADP + dUTP (R02331, EC 2.7.4.6). Catalysed by nucleoside-diphosphate kinase: VDAG_09390.

Gluconeogenesis, oxaloacetate => fructose-6P (module M00003, complete in this genome):
(1) Oxaloacetate <=> Phosphoenolpyruvate. ATP + Oxaloacetate <=> ADP + Phosphoenolpyruvate + CO2 (R00341, EC 4.1.1.49). Catalysed by phosphoenolpyruvate carboxykinase (ATP): VDAG_07446.
(2) Phosphoenolpyruvate <=> 2-Phospho-D-glycerate. Reaction R00658 (VDAG_03029), as in step 9 of module M00001.
(3) 2-Phospho-D-glycerate <=> 3-Phospho-D-glycerate. Reaction R01518 (VDAG_00855), as in step 8 of module M00001.
(4) 3-Phospho-D-glycerate <=> 3-Phospho-D-glyceroyl phosphate. Reaction R01512 (VDAG_07805), as in step 7 of module M00001.
(5) 3-Phospho-D-glyceroyl phosphate <=> D-Glyceraldehyde 3-phosphate. Reaction R01061 (VDAG_08916), as in step 6 of module M00001.
(6) D-Glyceraldehyde 3-phosphate <=> Glycerone phosphate. Reaction R01015 (VDAG_05891, VDAG_09332), as in step 5 of module M00001.
(7) Glycerone phosphate + D-Glyceraldehyde 3-phosphate <=> D-Fructose 1,6-bisphosphate. Reaction R01068 (VDAG_07429, VDAG_07560), as in step 4 of module M00001.
(8) D-Fructose 1,6-bisphosphate <=> D-Fructose 6-phosphate. D-Fructose 1,6-bisphosphate + H2O <=> D-Fructose 6-phosphate + Orthophosphate (R00762, EC 3.1.3.11). Catalysed by fructose-1,6-bisphosphatase I: VDAG_10101.

Heme biosynthesis, animals and fungi, glycine => heme (module M00868, complete in this genome):
(1) Glycine <=> 5-Aminolevulinate. Succinyl-CoA + Glycine <=> 5-Aminolevulinate + CoA + CO2 (R00830, EC 2.3.1.37). Catalysed by 5-aminolevulinate synthase: VDAG_06343.
(2) 5-Aminolevulinate <=> Porphobilinogen. 2 5-Aminolevulinate <=> Porphobilinogen + 2 H2O (R00036, EC 4.2.1.24). Catalysed by porphobilinogen synthase: VDAG_08605.
(3) Porphobilinogen <=> Hydroxymethylbilane. 4 Porphobilinogen + H2O <=> Hydroxymethylbilane + 4 Ammonia (R00084, EC 2.5.1.61). Catalysed by hydroxymethylbilane synthase: VDAG_05062.
(4) Hydroxymethylbilane <=> Uroporphyrinogen III. Hydroxymethylbilane <=> Uroporphyrinogen III + H2O (R03165, EC 4.2.1.75). Catalysed by uroporphyrinogen-III synthase: VDAG_09445.
(5) Uroporphyrinogen III <=> Coproporphyrinogen III. Uroporphyrinogen III <=> Coproporphyrinogen III + 4 CO2 (R03197, EC 4.1.1.37). Catalysed by uroporphyrinogen decarboxylase: VDAG_08717.
(6) Coproporphyrinogen III <=> Protoporphyrinogen IX. Coproporphyrinogen III + Oxygen <=> Protoporphyrinogen IX + 2 CO2 + 2 H2O (R03220, EC 1.3.3.3). Catalysed by coproporphyrinogen III oxidase: VDAG_01226.
(7) Protoporphyrinogen IX <=> Protoporphyrin. Protoporphyrinogen IX + 3 Oxygen <=> Protoporphyrin + 3 Hydrogen peroxide (R03222, EC 1.3.3.4). Catalysed by protoporphyrinogen/coproporphyrinogen III oxidase: VDAG_04485.
(8) Protoporphyrin <=> Heme. Protoporphyrin + Fe2+ <=> Heme + 2 H+ (R00310, EC 4.98.1.1). Catalysed by protoporphyrin/coproporphyrin ferrochelatase: VDAG_10248.

NAD biosynthesis, tryptophan => quinolinate => NAD (module M00912, complete in this genome):
(1) L-Tryptophan <=> L-Formylkynurenine. L-Tryptophan + Oxygen <=> L-Formylkynurenine (R00678, EC 1.13.11.52). Catalysed by indoleamine 2,3-dioxygenase: VDAG_05624, VDAG_08582, VDAG_10523.
(2) L-Formylkynurenine <=> L-Kynurenine. L-Formylkynurenine + H2O <=> Formate + L-Kynurenine (R01959, EC 3.5.1.9). Catalysed by kynurenine formamidase: VDAG_08331.
(3) L-Kynurenine <=> 3-Hydroxy-L-kynurenine. L-Kynurenine + Oxygen + NADPH + H+ <=> 3-Hydroxy-L-kynurenine + NADP+ + H2O (R01960, EC 1.14.13.9). Catalysed by kynurenine 3-monooxygenase: VDAG_01135.
(4) 3-Hydroxy-L-kynurenine <=> 3-Hydroxyanthranilate. 3-Hydroxy-L-kynurenine + H2O <=> 3-Hydroxyanthranilate + L-Alanine (R02668, EC 3.7.1.3). Catalysed by kynureninase: VDAG_10524.
(5) 3-Hydroxyanthranilate <=> 2-Amino-3-carboxymuconate semialdehyde. 3-Hydroxyanthranilate + Oxygen <=> 2-Amino-3-carboxymuconate semialdehyde (R02665, EC 1.13.11.6). Catalysed by 3-hydroxyanthranilate 3,4-dioxygenase: VDAG_04105.
(6) 2-Amino-3-carboxymuconate semialdehyde <=> Quinolinate. Quinolinate + H2O <=> 2-Amino-3-carboxymuconate semialdehyde (R04293). Non-enzymatic.
(7) Quinolinate <=> Nicotinate D-ribonucleotide. Nicotinate D-ribonucleotide + Diphosphate + CO2 <=> Quinolinate + 5-Phospho-alpha-D-ribose 1-diphosphate (R03348, EC 2.4.2.19). Catalysed by nicotinate-nucleotide pyrophosphorylase (carboxylating): VDAG_02822.
(8) Nicotinate D-ribonucleotide <=> Deamino-NAD+. ATP + Nicotinate D-ribonucleotide <=> Diphosphate + Deamino-NAD+ (R03005, EC 2.7.7.1, 2.7.7.18). Catalysed by nicotinamide mononucleotide adenylyltransferase: VDAG_02842; nicotinamide-nucleotide adenylyltransferase: VDAG_07161.
(9) Deamino-NAD+ <=> NAD+. ATP + Deamino-NAD+ + L-Glutamine + H2O <=> AMP + Diphosphate + NAD+ + L-Glutamate (R00257, EC 6.3.5.1). Catalysed by NAD+ synthase (glutamine-hydrolysing): VDAG_03033.

Shikimate pathway, phosphoenolpyruvate + erythrose-4P => chorismate (module M00022, complete in this genome):
(1) Phosphoenolpyruvate + D-Erythrose 4-phosphate <=> 2-Dehydro-3-deoxy-D-arabino-heptonate 7-phosphate. Phosphoenolpyruvate + D-Erythrose 4-phosphate + H2O <=> 2-Dehydro-3-deoxy-D-arabino-heptonate 7-phosphate + Orthophosphate (R01826, EC 2.5.1.54). Catalysed by 3-deoxy-7-phosphoheptulonate synthase: VDAG_04453, VDAG_04769, VDAG_06820.
(2) 2-Dehydro-3-deoxy-D-arabino-heptonate 7-phosphate <=> 3-Dehydroquinate. 2-Dehydro-3-deoxy-D-arabino-heptonate 7-phosphate <=> 3-Dehydroquinate + Orthophosphate (R03083, EC 4.2.3.4). Catalysed by 3-dehydroquinate synthase: VDAG_08289; pentafunctional AROM polypeptide: VDAG_10038.
(3) 3-Dehydroquinate <=> 3-Dehydroshikimate. 3-Dehydroquinate <=> 3-Dehydroshikimate + H2O (R03084, EC 4.2.1.10). Catalysed by 3-dehydroquinate dehydratase I: VDAG_00068; 3-dehydroquinate dehydratase II: VDAG_08173; pentafunctional AROM polypeptide: VDAG_10038.
(4) 3-Dehydroshikimate <=> Shikimate. Shikimate + NADP+ <=> 3-Dehydroshikimate + NADPH + H+ (R02413, EC 1.1.1.25). Catalysed by pentafunctional AROM polypeptide: VDAG_10038.
(5) Shikimate <=> Shikimate 3-phosphate. ATP + Shikimate <=> ADP + Shikimate 3-phosphate (R02412, EC 2.7.1.71). Catalysed by pentafunctional AROM polypeptide: VDAG_10038.
(6) Shikimate 3-phosphate <=> 5-O-(1-Carboxyvinyl)-3-phosphoshikimate. Phosphoenolpyruvate + Shikimate 3-phosphate <=> Orthophosphate + 5-O-(1-Carboxyvinyl)-3-phosphoshikimate (R03460, EC 2.5.1.19). Catalysed by pentafunctional AROM polypeptide: VDAG_10038.
(7) 5-O-(1-Carboxyvinyl)-3-phosphoshikimate <=> Chorismate. 5-O-(1-Carboxyvinyl)-3-phosphoshikimate <=> Chorismate + Orthophosphate (R01714, EC 4.2.3.5). Catalysed by chorismate synthase: VDAG_07695.

Ubiquinone biosynthesis, eukaryotes, 4-hydroxybenzoate + polyprenyl-PP => ubiquinone (module M00128, complete in this genome):
(1) 4-Hydroxybenzoate + all-trans-Polyprenyl diphosphate <=> 4-Hydroxy-3-polyprenylbenzoate. all-trans-Polyprenyl diphosphate + 4-Hydroxybenzoate <=> 4-Hydroxy-3-polyprenylbenzoate + Diphosphate (R05000, EC 2.5.1.39). Catalysed by 4-hydroxybenzoate polyprenyltransferase: VDAG_01222.
(2) 4-Hydroxy-3-polyprenylbenzoate <=> 3,4-Dihydroxy-5-polyprenylbenzoate. 4-Hydroxy-3-polyprenylbenzoate + 2 Reduced [2Fe-2S] ferredoxin + Oxygen + 2 H+ <=> 3,4-Dihydroxy-5-polyprenylbenzoate + 2 Oxidized [2Fe-2S] ferredoxin + H2O (R08770, EC 1.14.15.45). Catalysed by 4-hydroxy-3-polyprenylbenzoate 5-hydroxylase / 2-methoxy-6-polyprenylphenol 4-hydroxylase: VDAG_04248.
(3) 3,4-Dihydroxy-5-polyprenylbenzoate <=> 3-Methoxy-4-hydroxy-5-polyprenylbenzoate. 3,4-Dihydroxy-5-polyprenylbenzoate + S-Adenosyl-L-methionine <=> 3-Methoxy-4-hydroxy-5-polyprenylbenzoate + S-Adenosyl-L-homocysteine (R08771, EC 2.1.1.114). Catalysed by polyprenyldihydroxybenzoate methyltransferase / 3-demethylubiquinol 3-O-methyltransferase: VDAG_01563.
(4) 3-Methoxy-4-hydroxy-5-polyprenylbenzoate <=> 2-Polyprenyl-6-methoxyphenol. 3-Methoxy-4-hydroxy-5-polyprenylbenzoate <=> 2-Polyprenyl-6-methoxyphenol + CO2 (R08772, EC 4.1.1.130). Catalysed by 4-hydroxy-3-methoxy-5-polyprenylbenzoate decarboxylase: VDAG_02483.
(5) 2-Polyprenyl-6-methoxyphenol <=> 2-Methoxy-6-all-trans-polyprenyl-1,4-benzoquinol. 2-Polyprenyl-6-methoxyphenol + 2 Reduced [2Fe-2S] ferredoxin + Oxygen + 2 H+ <=> 2-Methoxy-6-all-trans-polyprenyl-1,4-benzoquinol + 2 Oxidized [2Fe-2S] ferredoxin + H2O (R13426, EC 1.14.15.46). Catalysed by 4-hydroxy-3-polyprenylbenzoate 5-hydroxylase / 2-methoxy-6-polyprenylphenol 4-hydroxylase: VDAG_04248.
(6) 2-Methoxy-6-all-trans-polyprenyl-1,4-benzoquinol <=> 5-Methoxy-2-methyl-3-(all-trans-polyprenyl)benzene-1,4-diol. S-Adenosyl-L-methionine + 2-Methoxy-6-all-trans-polyprenyl-1,4-benzoquinol <=> S-Adenosyl-L-homocysteine + 5-Methoxy-2-methyl-3-(all-trans-polyprenyl)benzene-1,4-diol (R09737, EC 2.1.1.201). Catalysed by 2-methoxy-6-polyprenyl-1,4-benzoquinol methylase: VDAG_05480.
(7) 5-Methoxy-2-methyl-3-(all-trans-polyprenyl)benzene-1,4-diol => 2-Polyprenyl-3-methyl-6-methoxy-1,4-benzoquinone. Reaction R13456. No gene is listed for this step.
(8) 2-Polyprenyl-3-methyl-6-methoxy-1,4-benzoquinone <=> 2-Polyprenyl-3-methyl-5-hydroxy-6-methoxy-1,4-benzoquinone. 2-Polyprenyl-3-methyl-6-methoxy-1,4-benzoquinone + NADH + Oxygen <=> 2-Polyprenyl-3-methyl-5-hydroxy-6-methoxy-1,4-benzoquinone + NAD+ + H2O (R13408, EC 1.14.13.253). Catalysed by 3-demethoxyubiquinone 3-hydroxylase (NADH): VDAG_01825.
(9) 2-Polyprenyl-3-methyl-5-hydroxy-6-methoxy-1,4-benzoquinone <=> Ubiquinone. 2-Polyprenyl-3-methyl-5-hydroxy-6-methoxy-1,4-benzoquinone + S-Adenosyl-L-methionine <=> Ubiquinone + S-Adenosyl-L-homocysteine (R08781, EC 2.1.1.64). Catalysed by polyprenyldihydroxybenzoate methyltransferase / 3-demethylubiquinol 3-O-methyltransferase: VDAG_01563.

Tryptophan biosynthesis, chorismate => tryptophan (module M00023, complete in this genome):
(1) Chorismate <=> Anthranilate. Chorismate + Ammonia <=> Anthranilate + Pyruvate + H2O (R00985, EC 4.1.3.27). Catalysed by anthranilate synthase component I: VDAG_07049; anthranilate synthase / indole-3-glycerol phosphate synthase / phosphoribosylanthranilate isomerase: VDAG_05738. Alternatively: Chorismate + L-Glutamine <=> Anthranilate + Pyruvate + L-Glutamate (R00986, EC 4.1.3.27). Catalysed by anthranilate synthase component I: VDAG_07049; anthranilate synthase / indole-3-glycerol phosphate synthase / phosphoribosylanthranilate isomerase: VDAG_05738.
(2) Anthranilate <=> N-(5-Phospho-D-ribosyl)anthranilate. N-(5-Phospho-D-ribosyl)anthranilate + Diphosphate <=> Anthranilate + 5-Phospho-alpha-D-ribose 1-diphosphate (R01073, EC 2.4.2.18). Catalysed by anthranilate phosphoribosyltransferase: VDAG_07820.
(3) N-(5-Phospho-D-ribosyl)anthranilate <=> 1-(2-Carboxyphenylamino)-1-deoxy-D-ribulose 5-phosphate (R03509, EC 5.3.1.24). Catalysed by anthranilate synthase / indole-3-glycerol phosphate synthase / phosphoribosylanthranilate isomerase: VDAG_05738.
(4) 1-(2-Carboxyphenylamino)-1-deoxy-D-ribulose 5-phosphate <=> Indoleglycerol phosphate. 1-(2-Carboxyphenylamino)-1-deoxy-D-ribulose 5-phosphate <=> Indoleglycerol phosphate + CO2 + H2O (R03508, EC 4.1.1.48). Catalysed by anthranilate synthase / indole-3-glycerol phosphate synthase / phosphoribosylanthranilate isomerase: VDAG_05738.
(5) Indoleglycerol phosphate <=> L-Tryptophan. L-Serine + Indoleglycerol phosphate <=> L-Tryptophan + D-Glyceraldehyde 3-phosphate + H2O (R02722, EC 4.2.1.20). Catalysed by tryptophan synthase: VDAG_01254.

Tyrosine degradation, tyrosine => homogentisate (module M00044, complete in this genome):
(1) L-Tyrosine <=> 3-(4-Hydroxyphenyl)pyruvate. L-Tyrosine + 2-Oxoglutarate <=> 3-(4-Hydroxyphenyl)pyruvate + L-Glutamate (R00734, EC 2.6.1.1, 2.6.1.5, 2.6.1.57, 2.6.1.9). Catalysed by histidinol-phosphate aminotransferase: VDAG_00599; aromatic amino acid aminotransferase I / 2-aminoadipate transaminase: VDAG_04481; aspartate aminotransferase, cytoplasmic: VDAG_10169; aspartate aminotransferase, mitochondrial: VDAG_01258. Alternatively: L-Tyrosine + H2O + Oxygen <=> 3-(4-Hydroxyphenyl)pyruvate + Ammonia + Hydrogen peroxide (R00729, EC 1.4.3.2). Catalysed by L-amino-acid oxidase: VDAG_02063, VDAG_06185.
(2) 3-(4-Hydroxyphenyl)pyruvate <=> Homogentisate. 3-(4-Hydroxyphenyl)pyruvate + Oxygen <=> Homogentisate + CO2 (R02521, EC 1.13.11.27). Catalysed by 4-hydroxyphenylpyruvate dioxygenase: VDAG_03922.
(3) Homogentisate <=> 4-Maleylacetoacetate. Homogentisate + Oxygen <=> 4-Maleylacetoacetate (R02519, EC 1.13.11.5). Catalysed by homogentisate 1,2-dioxygenase: VDAG_06721, VDAG_07316, VDAG_07414, VDAG_08144.
(4) 4-Maleylacetoacetate <=> 4-Fumarylacetoacetate (R03181, EC 5.2.1.2). Catalysed by maleylacetoacetate isomerase: VDAG_02056.
(5) 4-Fumarylacetoacetate <=> Acetoacetate + Fumarate. Acetoacetate + Fumarate <=> 4-Fumarylacetoacetate + H2O (R01364, EC 3.7.1.2). Catalysed by fumarylacetoacetase: VDAG_02057, VDAG_07317, VDAG_09809.

Glyoxylate cycle (module M00012, complete in this genome):
(1) Acetyl-CoA + Oxaloacetate <=> Citrate. Reaction R00351 (VDAG_03946, VDAG_02769), as in step 1 of module M00009.
(2) Citrate <=> cis-Aconitate. Reaction R01325 (VDAG_02332), as in step 2 of module M00009.
(3) cis-Aconitate <=> Isocitrate. Reaction R01900 (VDAG_02332), as in step 2 of module M00009.
(4) Isocitrate <=> Glyoxylate. Isocitrate <=> Succinate + Glyoxylate (R00479, EC 4.1.3.1). Catalysed by isocitrate/methylisocitrate lyase: VDAG_02768.
(5) Acetyl-CoA + Glyoxylate <=> (S)-Malate. (S)-Malate + CoA <=> Acetyl-CoA + H2O + Glyoxylate (R00472, EC 2.3.3.9). Catalysed by malate synthase: VDAG_01774.
(6) (S)-Malate <=> Oxaloacetate. Reaction R00342 (VDAG_06317, VDAG_08259), as in step 10 of module M00009.

Threonine biosynthesis, aspartate => homoserine => threonine (module M00018, complete in this genome):
(1) L-Aspartate <=> 4-Phospho-L-aspartate. ATP + L-Aspartate <=> ADP + 4-Phospho-L-aspartate (R00480, EC 2.7.2.4). Catalysed by aspartate kinase: VDAG_01396.
(2) 4-Phospho-L-aspartate <=> L-Aspartate 4-semialdehyde. L-Aspartate 4-semialdehyde + Orthophosphate + NADP+ <=> 4-Phospho-L-aspartate + NADPH + H+ (R02291, EC 1.2.1.11). Catalysed by aspartate-semialdehyde dehydrogenase: VDAG_02459.
(3) L-Aspartate 4-semialdehyde <=> L-Homoserine. L-Homoserine + NAD+ <=> L-Aspartate 4-semialdehyde + NADH + H+ (R01773, EC 1.1.1.3). Catalysed by homoserine dehydrogenase: VDAG_10103. Alternatively: L-Homoserine + NADP+ <=> L-Aspartate 4-semialdehyde + NADPH + H+ (R01775, EC 1.1.1.3). Catalysed by homoserine dehydrogenase: VDAG_10103.
(4) L-Homoserine <=> O-Phospho-L-homoserine. ATP + L-Homoserine <=> ADP + O-Phospho-L-homoserine (R01771, EC 2.7.1.39). Catalysed by homoserine kinase: VDAG_01850.
(5) O-Phospho-L-homoserine <=> L-Threonine. O-Phospho-L-homoserine + H2O <=> L-Threonine + Orthophosphate (R01466, EC 4.2.3.1). Catalysed by threonine synthase: VDAG_01999.

Lycopene biosynthesis, geranylgeranyl-PP => lycopene (module M00097, complete in this genome):
(1) Geranylgeranyl diphosphate <=> Prephytoene diphosphate. 2 Geranylgeranyl diphosphate <=> Diphosphate + Prephytoene diphosphate (R02065, EC 2.5.1.32). Catalysed by 15-cis-phytoene synthase / lycopene beta-cyclase: VDAG_00319.
(2) Prephytoene diphosphate <=> 15-cis-Phytoene. Prephytoene diphosphate <=> Diphosphate + 15-cis-Phytoene (R04218, EC 2.5.1.32). Catalysed by 15-cis-phytoene synthase / lycopene beta-cyclase: VDAG_00319.
(3) 15-cis-Phytoene <=> 15,9'-dicis-Phytofluene. Reaction R09653. No gene is listed for this step.
(4) 15,9'-dicis-Phytofluene <=> 9,15,9'-tricis-zeta-Carotene. Reaction R09654. No gene is listed for this step.
(5) 9,15,9'-tricis-zeta-Carotene <=> 9,9'-dicis-zeta-Carotene. Reaction R09655. No gene is listed for this step.
(6) 9,9'-dicis-zeta-Carotene <=> 7,9,9'-tricis-Neurosporene. Reaction R09656. No gene is listed for this step.
(7) 7,9,9'-tricis-Neurosporene <=> 7,9,7',9'-tetracis-Lycopene. Reaction R09658. No gene is listed for this step.
(8) 7,9,7',9'-tetracis-Lycopene <=> Lycopene. Reaction R07512. No gene is listed for this step.
(9) From the product of step 2: 15-cis-Phytoene <=> all-trans-Phytofluene. 15-cis-Phytoene + Acceptor <=> all-trans-Phytofluene + Reduced acceptor (R09692, EC 1.3.99.30). Catalysed by phytoene desaturase (3,4-didehydrolycopene-forming): VDAG_00320.
(10) all-trans-Phytofluene <=> all-trans-zeta-Carotene. all-trans-Phytofluene + Acceptor <=> all-trans-zeta-Carotene + Reduced acceptor (R04787, EC 1.3.99.30). Catalysed by phytoene desaturase (3,4-didehydrolycopene-forming): VDAG_00320.
(11) all-trans-zeta-Carotene <=> all-trans-Neurosporene. all-trans-zeta-Carotene + Reduced acceptor + Oxygen <=> all-trans-Neurosporene + 2 H2O + Acceptor (R04798, EC 1.3.99.30). Catalysed by phytoene desaturase (3,4-didehydrolycopene-forming): VDAG_00320.
(12) all-trans-Neurosporene <=> Lycopene. all-trans-Neurosporene + Reduced acceptor + Oxygen <=> Lycopene + Acceptor + 2 H2O (R04800, EC 1.3.99.30). Catalysed by phytoene desaturase (3,4-didehydrolycopene-forming): VDAG_00320.

Pyrimidine deoxyribonucleotide biosynthesis, UDP => dTTP (module M00938, complete in this genome):
(1) UDP <=> dUDP. Reaction R02018 (VDAG_04045, VDAG_06641), as in step 7 of module M00053.
(2) dUDP <=> dUTP. Reaction R02331 (VDAG_09390), as in step 8 of module M00053.
(3) dUTP <=> dUMP. dUTP + H2O <=> dUMP + Diphosphate (R02100, EC 3.6.1.23). Catalysed by dUTP diphosphatase: VDAG_04312.
(4) dUMP <=> dTMP. dUMP + 5,10-Methylenetetrahydrofolate <=> Dihydrofolate + dTMP (R02101, EC 2.1.1.45). Catalysed by thymidylate synthase: VDAG_09895.
(5) dTMP <=> dTDP. ATP + dTMP <=> ADP + dTDP (R02094, EC 2.7.4.9). Catalysed by dTMP kinase: VDAG_04980.
(6) dTDP <=> dTTP. ATP + dTDP <=> ADP + dTTP (R02093, EC 2.7.4.6). Catalysed by nucleoside-diphosphate kinase: VDAG_09390.

Guanine ribonucleotide biosynthesis, IMP => GDP,GTP (module M00050, complete in this genome):
(1) IMP <=> Xanthosine 5'-phosphate. IMP + NAD+ + H2O <=> Xanthosine 5'-phosphate + NADH + H+ (R01130, EC 1.1.1.205). Catalysed by IMP dehydrogenase: VDAG_01013.
(2) Xanthosine 5'-phosphate <=> GMP. ATP + Xanthosine 5'-phosphate + Ammonia <=> AMP + Diphosphate + GMP (R01230, EC 6.3.5.2). Catalysed by GMP synthase (glutamine-hydrolysing): VDAG_08943. Alternatively: ATP + Xanthosine 5'-phosphate + L-Glutamine + H2O <=> AMP + Diphosphate + GMP + L-Glutamate (R01231, EC 6.3.5.2). Catalysed by GMP synthase (glutamine-hydrolysing): VDAG_08943.
(3) GMP <=> GDP. ATP + GMP <=> ADP + GDP (R00332, EC 2.7.4.8). Catalysed by guanylate kinase: VDAG_02242, VDAG_02958.
(4) GDP <=> GTP. ATP + GDP <=> ADP + GTP (R00330, EC 2.7.4.6). Catalysed by nucleoside-diphosphate kinase: VDAG_09390.

Pyrimidine ribonucleotide biosynthesis, UMP => UDP/UTP,CDP/CTP (module M00052, complete in this genome):
(1) UMP <=> UDP. ATP + UMP <=> ADP + UDP (R00158, EC 2.7.4.14). Catalysed by UMP-CMP kinase: VDAG_04133.
(2) UDP <=> UTP. ATP + UDP <=> ADP + UTP (R00156, EC 2.7.4.6). Catalysed by nucleoside-diphosphate kinase: VDAG_09390.
(3) UTP <=> CTP. ATP + UTP + Ammonia <=> ADP + Orthophosphate + CTP (R00571, EC 6.3.4.2). Catalysed by CTP synthase: VDAG_10534. Alternatively: ATP + UTP + L-Glutamine + H2O <=> ADP + Orthophosphate + CTP + L-Glutamate (R00573, EC 6.3.4.2). Catalysed by CTP synthase: VDAG_10534.
(4) CTP <=> CDP. ATP + CDP <=> ADP + CTP (R00570, EC 2.7.4.6). Catalysed by nucleoside-diphosphate kinase: VDAG_09390.

C1-unit interconversion, eukaryotes (module M00141, complete in this genome):
(1) Tetrahydrofolate <=> 5,10-Methylenetetrahydrofolate. 5,10-Methylenetetrahydrofolate + Glycine + H2O <=> Tetrahydrofolate + L-Serine (R00945, EC 2.1.2.1). Catalysed by glycine hydroxymethyltransferase: VDAG_00824, VDAG_06689.
(2) 5,10-Methylenetetrahydrofolate <=> 5,10-Methenyltetrahydrofolate. 5,10-Methylenetetrahydrofolate + NADP+ <=> 5,10-Methenyltetrahydrofolate + NADPH (R01220, EC 1.5.1.5). Catalysed by methylenetetrahydrofolate dehydrogenase (NADP+) / methenyltetrahydrofolate cyclohydrolase / formyltetrahydrofolate synthetase: VDAG_01520. Alternatively: 5,10-Methylenetetrahydrofolate + NAD+ <=> 5,10-Methenyltetrahydrofolate + NADH (R01218, EC 1.5.1.15). Catalysed by methylenetetrahydrofolate dehydrogenase (NAD+): VDAG_03276.
(3) 5,10-Methenyltetrahydrofolate <=> 10-Formyltetrahydrofolate. 5,10-Methenyltetrahydrofolate + H2O <=> 10-Formyltetrahydrofolate + H+ (R01655, EC 3.5.4.9). Catalysed by methylenetetrahydrofolate dehydrogenase (NADP+) / methenyltetrahydrofolate cyclohydrolase / formyltetrahydrofolate synthetase: VDAG_01520.
(4) 10-Formyltetrahydrofolate <=> Tetrahydrofolate. Tetrahydrofolate + Formate + ATP <=> ADP + Orthophosphate + 10-Formyltetrahydrofolate (R00943, EC 6.3.4.3). Catalysed by methylenetetrahydrofolate dehydrogenase (NADP+) / methenyltetrahydrofolate cyclohydrolase / formyltetrahydrofolate synthetase: VDAG_01520.

Biotin biosynthesis, pimeloyl-ACP/CoA => biotin (module M00123, complete in this genome):
(1) Pimeloyl-[acyl-carrier protein] <=> 8-Amino-7-oxononanoate. Pimeloyl-[acyl-carrier protein] + L-Alanine <=> 8-Amino-7-oxononanoate + Acyl-carrier protein + CO2 (R10124, EC 2.3.1.47). Catalysed by 8-amino-7-oxononanoate synthase: VDAG_03870, VDAG_09355.
(2) New starting compound: Pimeloyl-CoA <=> 8-Amino-7-oxononanoate. Pimeloyl-CoA + L-Alanine <=> 8-Amino-7-oxononanoate + CoA + CO2 (R03210, EC 2.3.1.47). Catalysed by 8-amino-7-oxononanoate synthase: VDAG_03870, VDAG_09355.
(3) 8-Amino-7-oxononanoate <=> 7,8-Diaminononanoate. S-Adenosyl-L-methionine + 8-Amino-7-oxononanoate <=> S-Adenosyl-4-methylthio-2-oxobutanoate + 7,8-Diaminononanoate (R03231, EC 2.6.1.62). Catalysed by bifunctional dethiobiotin synthetase / spermidine---8-amino-7-oxononanoate transaminase: VDAG_09354.
(4) 7,8-Diaminononanoate <=> Dethiobiotin. ATP + 7,8-Diaminononanoate + CO2 <=> ADP + Orthophosphate + Dethiobiotin (R03182, EC 6.3.3.3). Catalysed by bifunctional dethiobiotin synthetase / spermidine---8-amino-7-oxononanoate transaminase: VDAG_09354.
(5) Dethiobiotin <=> Biotin. Dethiobiotin + Sulfur donor + 2 S-Adenosyl-L-methionine + 2 e- + 2 H+ <=> Biotin + 2 L-Methionine + 2 5'-Deoxyadenosine (R01078, EC 2.8.1.6). Catalysed by biotin synthase: VDAG_02201.
